A KEGG organism pathway
Organism: Antarcticirhabdus aurantiaca (Prokaryotes > Bacteria > Alphaproteobacteria > Antarcticirhabdus) (part 6 of 9)
Projected from a reference pathway through KEGG orthologs, so not all of it need apply to this organism.

## Further reactions
5-Formyl-5,6,7,8-tetrahydromethanopterin <=> 5,10-Methenyltetrahydromethanopterin. 5,10-Methenyltetrahydromethanopterin + H2O <=> 5-Formyl-5,6,7,8-tetrahydromethanopterin + H+ (R03464, EC 3.5.4.27). Catalysed by methenyltetrahydromethanopterin cyclohydrolase: mch (OXU80_18200).
Glycine <=> 5-Aminolevulinate. Succinyl-CoA + Glycine <=> 5-Aminolevulinate + CoA + CO2 (R00830, EC 2.3.1.37). Catalysed by 5-aminolevulinate synthase: hemA (OXU80_09350).
Sirohydrochlorin <=> Siroheme. Siroheme + 2 H+ <=> Fe2+ + Sirohydrochlorin (R02864, EC 4.99.1.4). Catalysed by uroporphyrin-III C-methyltransferase / precorrin-2 dehydrogenase / sirohydrochlorin ferrochelatase: cysG.
N-Acetyl-L-citrulline <=> L-Citrulline. N-Acetyl-L-citrulline + H2O <=> Acetate + L-Citrulline (R09107, EC 3.5.1.16). Catalysed by acetylornithine deacetylase: argE.
Indoleglycerol phosphate <=> Indole. Indoleglycerol phosphate <=> Indole + D-Glyceraldehyde 3-phosphate (R02340, EC 4.2.1.20). Catalysed by tryptophan synthase alpha chain: trpA; tryptophan synthase beta chain: trpB.
Acetate <=> Acetyl phosphate. ATP + Acetate <=> ADP + Acetyl phosphate (R00315, EC 2.7.2.1). Catalysed by acetate kinase: OXU80_15535.
Acetate <=> Acetyl-CoA. ATP + Acetate + CoA <=> AMP + Diphosphate + Acetyl-CoA (R00235, EC 6.2.1.1). Catalysed by acetyl-CoA synthetase: OXU80_22715, acs (OXU80_28185).
L-Gulonate <=> L-Gulono-1,4-lactone. L-Gulono-1,4-lactone + H2O <=> L-Gulonate (R02933, EC 3.1.1.17). Catalysed by gluconolactonase: OXU80_00060, OXU80_02815.
2-Amino-3-carboxymuconate semialdehyde <=> 2-Aminomuconate semialdehyde. 2-Amino-3-carboxymuconate semialdehyde <=> 2-Aminomuconate semialdehyde + CO2 (R04323, EC 4.1.1.45). Catalysed by aminocarboxymuconate-semialdehyde decarboxylase: OXU80_15910, OXU80_25015, OXU80_25050.
5,10-Methylenetetrahydrofolate <=> 5-Methyltetrahydrofolate. 5-Methyltetrahydrofolate + NAD+ <=> 5,10-Methylenetetrahydrofolate + NADH + H+ (R07168, EC 1.5.1.54). Catalysed by methylenetetrahydrofolate reductase (NADH): OXU80_10345, metF (OXU80_16945).
5-Aminopentanal <=> 5-Aminopentanoate. 5-Aminopentanal + NAD+ + H2O <=> 5-Aminopentanoate + NADH + H+ (R12215, EC 1.2.1.19). Catalysed by aminobutyraldehyde dehydrogenase: OXU80_25695.
Thiamin monophosphate <=> Thiamine. Thiamin monophosphate + H2O <=> Thiamine + Orthophosphate (R02135, EC 3.1.3.1, 3.1.3.100). Catalysed by alkaline phosphatase: OXU80_14105; ribosome biogenesis GTPase / thiamine phosphate phosphatase: rsgA (OXU80_14395).
Thiamine <=> Thiamin diphosphate. ATP + Thiamine <=> AMP + Thiamin diphosphate (R00619, EC 2.7.6.2). Catalysed by thiamine pyrophosphokinase: OXU80_03340.
Nicotinate <=> 6-Hydroxynicotinate. Nicotinate + H2O + 2 Ferricytochrome <=> 6-Hydroxynicotinate + 2 Ferrocytochrome + 2 H+ (R09473, EC 1.17.2.1). Catalysed by nicotinate dehydrogenase subunit A: OXU80_16170; nicotinate dehydrogenase subunit B: OXU80_16175.
L-Threonine <=> 2-Oxobutanoate. L-Threonine <=> 2-Oxobutanoate + Ammonia (R00996, EC 4.3.1.19). Catalysed by threonine dehydratase: OXU80_08905, ilvA.
S-Adenosyl-L-homocysteine <=> S-Ribosyl-L-homocysteine. S-Adenosyl-L-homocysteine + H2O <=> S-Ribosyl-L-homocysteine + Adenine (R00194, EC 3.2.2.9). Catalysed by adenosylhomocysteine nucleosidase: OXU80_19870.
D-Glyceraldehyde 3-phosphate <=> (5-Formylfuran-3-yl)methyl phosphate. (5-Formylfuran-3-yl)methyl phosphate + Orthophosphate + 2 H2O <=> 2 D-Glyceraldehyde 3-phosphate (R10935, EC 4.2.3.153). Catalysed by (5-formylfuran-3-yl)methyl phosphate synthase: OXU80_03390.
[5-(Aminomethyl)furan-3-yl]methyl phosphate <=> [5-(Aminomethyl)furan-3-yl]methyl diphosphate. [5-(Aminomethyl)furan-3-yl]methyl phosphate + ATP <=> [5-(Aminomethyl)furan-3-yl]methyl diphosphate + ADP (R11039, EC 2.7.4.31). Catalysed by 5-(aminomethyl)-3-furanmethanol phosphate kinase: OXU80_03395.
Ammonia <=> L-Glutamine. ATP + L-Glutamate + Ammonia <=> ADP + Orthophosphate + L-Glutamine (R00253, EC 6.3.1.2). Catalysed by glutamine synthetase: OXU80_00880, glnA (OXU80_12755), OXU80_12765, OXU80_25745.
(2R)-3-Sulfolactate <=> 3-Sulfopyruvate. (2R)-3-Sulfolactate + NAD+ <=> 3-Sulfopyruvate + NADH + H+ (R07136, EC 1.1.1.337, 1.1.1.37). Catalysed by malate dehydrogenase: mdh; L-2-hydroxycarboxylate dehydrogenase (NAD+): OXU80_24995.
L-Tyrosine <=> 3-(4-Hydroxyphenyl)pyruvate. L-Tyrosine + 2-Oxoglutarate <=> 3-(4-Hydroxyphenyl)pyruvate + L-Glutamate (R00734, EC 2.6.1.1, 2.6.1.9). Catalysed by aspartate aminotransferase: OXU80_06905, OXU80_07850, OXU80_25470; histidinol-phosphate aminotransferase: hisC, OXU80_17335.
3-Oxopropanoate <=> Acetyl-CoA. 3-Oxopropanoate + CoA + NAD+ <=> Acetyl-CoA + CO2 + NADH + H+ (R00705, EC 1.2.1.18, 1.2.1.27). Catalysed by malonate-semialdehyde dehydrogenase (acetylating) / methylmalonate-semialdehyde dehydrogenase: OXU80_02555.
3-Oxopropanoate <=> Acetyl-CoA. 3-Oxopropanoate + CoA + NADP+ <=> Acetyl-CoA + CO2 + NADPH + H+ (R00706, EC 1.2.1.18). Catalysed by malonate-semialdehyde dehydrogenase (acetylating) / methylmalonate-semialdehyde dehydrogenase: OXU80_02555.
Reduced FMN <=> FMN. Reduced FMN + NAD+ <=> FMN + NADH + H+ (R05705, EC 1.5.1.36). Catalysed by flavin-dependent trigonelline monooxygenase, reductase component: OXU80_27040.
Trimethylamine <=> 2-(Methylthio)ethanesulfonate. Trimethylamine + Coenzyme M <=> 2-(Methylthio)ethanesulfonate + Dimethylamine (R09124, EC 2.1.1.250). Catalysed by trimethylamine---corrinoid protein Co-methyltransferase: OXU80_10375.
D-Galacturonate <=> D-Tagaturonate (R01983, EC 5.3.1.12). Catalysed by glucuronate isomerase: uxaC.
1-Dephospho-KDO2-lipid A <=> 1-PEtN-KDO2-lipid A. Phosphatidylethanolamine + 1-Dephospho-KDO2-lipid A <=> Diacylglycerol + 1-PEtN-KDO2-lipid A (R12202, EC 2.7.8.43). Catalysed by lipid A ethanolaminephosphotransferase: OXU80_05375.
CDP-3,6-dideoxy-D-glucose <=> CDP-3,6-dideoxy-D-mannose (R04266, EC 5.1.3.10). Catalysed by CDP-paratose 2-epimerase: OXU80_02980.
UDP-N-acetyl-alpha-D-glucosamine <=> UDP-N-acetyl-2-amino-2-deoxy-D-glucuronate. UDP-N-acetyl-alpha-D-glucosamine + 2 NAD+ + H2O <=> UDP-N-acetyl-2-amino-2-deoxy-D-glucuronate + 2 NADH + 2 H+ (R00421, EC 1.1.1.136). Catalysed by UDP-N-acetyl-D-glucosamine dehydrogenase: OXU80_25180.
UDP-2-acetamido-2-deoxy-alpha-D-ribo-hex-3-uluronate <=> UDP-2-acetamido-3-amino-2,3-dideoxy-alpha-D-glucuronate. UDP-2-acetamido-2-deoxy-alpha-D-ribo-hex-3-uluronate + L-Glutamate <=> UDP-2-acetamido-3-amino-2,3-dideoxy-alpha-D-glucuronate + 2-Oxoglutarate (R10141, EC 2.6.1.98). Catalysed by UDP-2-acetamido-2-deoxy-ribo-hexuluronate aminotransferase: OXU80_14790.
GDP-mannose <=> GDP-4-dehydro-6-deoxy-D-mannose. GDP-mannose <=> GDP-4-dehydro-6-deoxy-D-mannose + H2O (R00888, EC 4.2.1.47). Catalysed by GDPmannose 4,6-dehydratase: OXU80_00150, gmd (OXU80_00170).
1D-myo-Inositol 3-phosphate <=> myo-Inositol. 1D-myo-Inositol 3-phosphate + H2O <=> myo-Inositol + Orthophosphate (R01187, EC 3.1.3.25). Catalysed by myo-inositol-1(or 4)-monophosphatase: OXU80_08620, OXU80_09460, OXU80_23115.
Agmatine <=> Putrescine. Agmatine + H2O <=> Putrescine + Urea (R01157, EC 3.5.3.11). Catalysed by agmatinase: speB (OXU80_15210), speB (OXU80_25130), OXU80_26450, OXU80_26475.
N-Acetylputrescine <=> N4-Acetylaminobutanal. N-Acetylputrescine + H2O + Oxygen <=> N4-Acetylaminobutanal + Ammonia + Hydrogen peroxide (R04025, EC 1.4.3.4). Catalysed by monoamine oxidase: OXU80_20375.
gamma-Glutamyl-gamma-aminobutyraldehyde <=> 4-(L-gamma-Glutamylamino)butanoate. gamma-Glutamyl-gamma-aminobutyraldehyde + NAD+ + H2O <=> 4-(L-gamma-Glutamylamino)butanoate + NADH + H+ (R07417, EC 1.2.1.99). Catalysed by 4-(gamma-glutamylamino)butanal dehydrogenase: OXU80_26665.
gamma-Glutamyl-gamma-aminobutyraldehyde <=> 4-(L-gamma-Glutamylamino)butanoate. gamma-Glutamyl-gamma-aminobutyraldehyde + NADP+ + H2O <=> 4-(L-gamma-Glutamylamino)butanoate + NADPH + H+ (R07418, EC 1.2.1.99). Catalysed by 4-(gamma-glutamylamino)butanal dehydrogenase: OXU80_26665.
6-Phospho-D-gluconate <=> 2-Dehydro-3-deoxy-6-phospho-D-gluconate. 6-Phospho-D-gluconate <=> 2-Dehydro-3-deoxy-6-phospho-D-gluconate + H2O (R02036, EC 4.2.1.12). Catalysed by phosphogluconate dehydratase: edd (OXU80_00850).
Sulfate <=> Adenylyl sulfate. ATP + Sulfate <=> Diphosphate + Adenylyl sulfate (R00529, EC 2.7.7.4). Catalysed by sulfate adenylyltransferase subunit 1: cysN (OXU80_23365); sulfate adenylyltransferase subunit 2: cysD (OXU80_23360).
3'-Phosphoadenylyl sulfate <=> Sulfite. Thioredoxin + 3'-Phosphoadenylyl sulfate <=> Thioredoxin disulfide + Sulfite + Adenosine 3',5'-bisphosphate (R02021, EC 1.8.4.8). Catalysed by phosphoadenosine phosphosulfate reductase: OXU80_23355.
Sulfite <=> Hydrogen sulfide. Hydrogen sulfide + 3 NADP+ + 3 H2O <=> Sulfite + 3 NADPH + 3 H+ (R00858, EC 1.8.1.2). Catalysed by sulfite reductase (NADPH) hemoprotein beta-component: OXU80_23345.
Dihydrolipoylprotein <=> Lipoylprotein. Dihydrolipoylprotein + NAD+ <=> Lipoylprotein + NADH + H+ (R03815, EC 1.8.1.4). Catalysed by dihydrolipoyl dehydrogenase: lpdA.
1-Acyl-sn-glycerol 3-phosphate <=> Phosphatidate. Phosphatidate + CoA <=> 1-Acyl-sn-glycerol 3-phosphate + Acyl-CoA (R02241, EC 2.3.1.51). Catalysed by 1-acyl-sn-glycerol-3-phosphate acyltransferase: OXU80_06480.
(S)-1-Pyrroline-5-carboxylate <=> L-Proline. L-Proline + NAD+ <=> (S)-1-Pyrroline-5-carboxylate + NADH + H+ (R01248, EC 1.5.1.2). Catalysed by pyrroline-5-carboxylate reductase: proC.
Prephenate <=> Phenylpyruvate. Prephenate <=> Phenylpyruvate + H2O + CO2 (R01373, EC 4.2.1.51). Catalysed by prephenate dehydratase: OXU80_08055.
Phenylpyruvate <=> L-Phenylalanine. L-Phenylalanine + 2-Oxoglutarate <=> Phenylpyruvate + L-Glutamate (R00694, EC 2.6.1.1, 2.6.1.9). Catalysed by aspartate aminotransferase: OXU80_06905, OXU80_07850, OXU80_25470; histidinol-phosphate aminotransferase: hisC, OXU80_17335.
Prephenate <=> 3-(4-Hydroxyphenyl)pyruvate. Prephenate + NAD+ <=> 3-(4-Hydroxyphenyl)pyruvate + CO2 + NADH + H+ (R01728, EC 1.3.1.12). Catalysed by cyclohexadieny/prephenate dehydrogenase: OXU80_06500.
L-Arogenate <=> L-Tyrosine. L-Arogenate + NAD+ <=> L-Tyrosine + CO2 + NADH + H+ (R00732, EC 1.3.1.43). Catalysed by cyclohexadieny/prephenate dehydrogenase: OXU80_06500.
L-Arogenate <=> L-Phenylalanine. L-Arogenate <=> L-Phenylalanine + H2O + CO2 (R00691, EC 4.2.1.51). Catalysed by prephenate dehydratase: OXU80_08055.
UDP-glucuronate <=> UDP-D-xylose. UDP-glucuronate <=> UDP-D-xylose + CO2 (R01384, EC 4.1.1.35). Catalysed by UDP-glucuronate decarboxylase: OXU80_16245, OXU80_24505.
UDP-glucose <=> UDP-6-sulfoquinovose. UDP-glucose + Sulfite <=> UDP-6-sulfoquinovose + H2O (R05775, EC 3.13.1.1). Catalysed by UDP-sulfoquinovose synthase: OXU80_25635.
L-Ornithine <=> Putrescine. L-Ornithine <=> Putrescine + CO2 (R00670, EC 4.1.1.17). Catalysed by ornithine decarboxylase: odc2 (OXU80_08640), OXU80_16935.
Nitrate <=> Nitrite. Nitrate + Hydroquinone <=> Nitrite + Quinone + H2O (R09497, EC 1.7.5.1). Catalysed by nitrate reductase / nitrite oxidoreductase, alpha subunit: OXU80_25605; nitrate reductase / nitrite oxidoreductase, beta subunit: narH; nitrate reductase gamma subunit: narI.
Methanol <=> Formaldehyde. Methanol + 2 Ferricytochrome cL <=> Formaldehyde + 2 Ferrocytochrome cL + 2 H+ (R01146, EC 1.1.2.10). Catalysed by lanthanide-dependent methanol dehydrogenase: OXU80_20900.
Hexadecanoic acid <=> Palmitoyl-CoA. ATP + Hexadecanoic acid + CoA <=> AMP + Palmitoyl-CoA + Diphosphate (R01280, EC 6.2.1.3). Catalysed by long-chain-fatty-acid---CoA ligase: OXU80_19960.
Ubiquinone + NADH + H+ => Ubiquinol + NAD+. Ubiquinone + NADH + H+ + 4 H+ <=> Ubiquinol + NAD+ + 4 H+ (R11945, EC 7.1.1.2). Catalysed by NADH-quinone oxidoreductase subunit A: OXU80_13190; NADH-quinone oxidoreductase subunit B: OXU80_13185; NADH-quinone oxidoreductase subunit C: OXU80_13180; NADH-quinone oxidoreductase subunit D: OXU80_13170; NADH-quinone oxidoreductase subunit E: nuoE (OXU80_13160); NADH-quinone oxidoreductase subunit F: nuoF (OXU80_13155); NADH-quinone oxidoreductase subunit G: nuoG (OXU80_13150); NADH-quinone oxidoreductase subunit H: nuoH (OXU80_13145); NADH-quinone oxidoreductase subunit I: nuoI (OXU80_13140); NADH-quinone oxidoreductase subunit J: OXU80_13135; NADH-quinone oxidoreductase subunit K: nuoK (OXU80_13130); NADH-quinone oxidoreductase subunit L: nuoL (OXU80_13125); NADH-quinone oxidoreductase subunit M: OXU80_13120; NADH-quinone oxidoreductase subunit N: nuoN (OXU80_13115).
D-Ribose 5-phosphate <=> 5-Phospho-alpha-D-ribose 1-diphosphate. ATP + D-Ribose 5-phosphate <=> AMP + 5-Phospho-alpha-D-ribose 1-diphosphate (R01049, EC 2.7.6.1). Catalysed by ribose-phosphate pyrophosphokinase: OXU80_07640.
2-Oxoadipate <=> Glutaryl-CoA. 2-Oxoadipate + CoA + NAD+ <=> Glutaryl-CoA + CO2 + NADH + H+ (R01933, EC 1.2.1.-). Catalysed by dihydrolipoyl dehydrogenase: lpdA; 2-oxoglutarate dehydrogenase E2 component (dihydrolipoamide succinyltransferase): odhB.
3-Dehydroshikimate <=> 3,4-Dihydroxybenzoate. 3-Dehydroshikimate <=> 3,4-Dihydroxybenzoate + H2O (R01627, EC 4.2.1.118). Catalysed by 3-dehydroshikimate dehydratase: OXU80_01170.
Malonyl-[acyl-carrier protein] + Hexadecanoyl-[acp] <=> 3-Oxostearoyl-[acp]. Hexadecanoyl-[acp] + Malonyl-[acyl-carrier protein] <=> 3-Oxostearoyl-[acp] + Acyl-carrier protein + CO2 (R07762, EC 2.3.1.179, 2.3.1.41). Catalysed by 3-oxoacyl-[acyl-carrier-protein] synthase I: fabB; 3-oxoacyl-[acyl-carrier-protein] synthase II: fabF, OXU80_10425, OXU80_10430.
3-Oxostearoyl-[acp] <=> (3R)-3-Hydroxyoctadecanoyl-[acyl-carrier protein]. 3-Oxostearoyl-[acp] + NADPH + H+ <=> (3R)-3-Hydroxyoctadecanoyl-[acyl-carrier protein] + NADP+ (R07763, EC 1.1.1.100). Catalysed by 3-oxoacyl-[acyl-carrier protein] reductase: OXU80_05200, OXU80_05580, fabG, OXU80_10715, OXU80_25750.
(3R)-3-Hydroxyoctadecanoyl-[acyl-carrier protein] <=> (2E)-Octadecenoyl-[acp]. (3R)-3-Hydroxyoctadecanoyl-[acyl-carrier protein] <=> (2E)-Octadecenoyl-[acp] + H2O (R07764, EC 2.3.1.-, 4.2.1.-). Catalysed by 3-hydroxyacyl-[acyl-carrier-protein] dehydratase: fabZ.
(2E)-Octadecenoyl-[acp] <=> Octadecanoyl-[acyl-carrier protein]. (2E)-Octadecenoyl-[acp] + NADH + H+ <=> Octadecanoyl-[acyl-carrier protein] + NAD+ (R07765, EC 1.3.1.9). Catalysed by enoyl-[acyl-carrier protein] reductase I: fabI.
Retinol <=> Retinal. Retinol + NAD+ <=> Retinal + NADH + H+ (R02124, EC 1.1.1.1). Catalysed by alcohol dehydrogenase: OXU80_04670, OXU80_05640, OXU80_10420; S-(hydroxymethyl)glutathione dehydrogenase / alcohol dehydrogenase: OXU80_15825.
Links beta-Carotene and Zeaxanthin. beta-Carotene + 4 Reduced ferredoxin + 2 H+ + 2 Oxygen <=> Zeaxanthin + 4 Oxidized ferredoxin + 2 H2O (R09747, EC 1.14.15.24). Catalysed by beta-carotene 3-hydroxylase: OXU80_11190.
Zeaxanthin <=> Adonixanthin. Zeaxanthin + 2 Reduced acceptor + 2 Oxygen <=> Adonixanthin + 2 Acceptor + 3 H2O (R07571, EC 1.14.99.64). Catalysed by beta-carotene/zeaxanthin 4-ketolase: OXU80_11185.
Adonixanthin <=> Astaxanthin. Adonixanthin + 2 Reduced acceptor + 2 Oxygen <=> Astaxanthin + 2 Acceptor + 3 H2O (R07573, EC 1.14.99.64). Catalysed by beta-carotene/zeaxanthin 4-ketolase: OXU80_11185.
CoA <=> Acyl-carrier protein. CoA + Apo-[acyl-carrier protein] <=> Adenosine 3',5'-bisphosphate + Acyl-carrier protein (R01625, EC 2.7.8.7). Catalysed by holo-[acyl-carrier protein] synthase: acpS (OXU80_17260).
Pantetheine 4'-phosphate <=> Dephospho-CoA. Dephospho-CoA + H2O <=> Pantetheine 4'-phosphate + AMP (R03036, EC 3.6.1.9). Catalysed by nucleoside triphosphate diphosphatase: mazG (OXU80_12210).
Acetoacetyl-CoA <=> Acetoacetate. ATP + Acetoacetate + CoA <=> AMP + Diphosphate + Acetoacetyl-CoA (R01357, EC 6.2.1.16). Catalysed by acetoacetyl-CoA synthetase: OXU80_15835.
Acetoacetyl-CoA <=> (S)-3-Hydroxybutanoyl-CoA. (S)-3-Hydroxybutanoyl-CoA + NADP+ <=> Acetoacetyl-CoA + NADPH + H+ (R01976, EC 1.1.1.157). Catalysed by 3-hydroxybutyryl-CoA dehydrogenase: OXU80_06405, OXU80_26735.
(S)-3-Hydroxybutanoyl-CoA <=> (R)-3-Hydroxybutanoyl-CoA (R03276, EC 5.1.2.3). Catalysed by 3-hydroxyacyl-CoA dehydrogenase / enoyl-CoA hydratase / 3-hydroxybutyryl-CoA epimerase: OXU80_06215, OXU80_18285.
(R)-3-Hydroxybutanoyl-CoA <=> Poly-beta-hydroxybutyrate. n (R)-3-Hydroxybutanoyl-CoA <=> Poly-beta-hydroxybutyrate + n CoA (R04254, EC 2.3.1.304). Catalysed by poly[(R)-3-hydroxyalkanoate] polymerase subunit PhaC: phaC (OXU80_11205).
Poly-beta-hydroxybutyrate <=> (R)-3-((R)-3-Hydroxybutanoyloxy)butanoate. Poly-beta-hydroxybutyrate + H2O <=> Poly[(R)-3-hydroxybutanoate]x + (R)-3-((R)-3-Hydroxybutanoyloxy)butanoate (R05118, EC 3.1.1.75). Catalysed by poly(3-hydroxybutyrate) depolymerase: phaZ (OXU80_27620).
3-Oxopropanoate <=> beta-Alanine. L-Alanine + 3-Oxopropanoate <=> Pyruvate + beta-Alanine (R00907, EC 2.6.1.18). Catalysed by beta-alanine--pyruvate transaminase: OXU80_08815.
Propanoyl-CoA <=> Enzyme N6-(S-propyldihydrolipoyl)lysine. Propanoyl-CoA + Enzyme N6-(dihydrolipoyl)lysine <=> CoA + Enzyme N6-(S-propyldihydrolipoyl)lysine (R10998, EC 2.3.1.168). Catalysed by 2-oxoisovalerate dehydrogenase E2 component (dihydrolipoyl transacylase): OXU80_28040.
2-Chloro-3-oxoadipate <=> 2,5-Dichloro-4-oxohex-2-enedioate. 2,5-Dichloro-4-oxohex-2-enedioate + 2 NADH + 2 H+ <=> 2-Chloro-3-oxoadipate + Hydrochloric acid + 2 NAD+ (R06848, EC 1.3.1.32). Catalysed by maleylacetate reductase: OXU80_01110.
2,5-Dichloro-4-oxohex-2-enedioate <=> 2,5-Dichloro-carboxymethylenebut-2-en-4-olide. 2,5-Dichloro-carboxymethylenebut-2-en-4-olide + H2O <=> 2,5-Dichloro-4-oxohex-2-enedioate (R06835, EC 3.1.1.45). Catalysed by carboxymethylenebutenolidase: OXU80_15770.
L-Glutamate <=> L-Glutamine. L-Glutamine + H2O <=> L-Glutamate + Ammonia (R00256, EC 3.5.1.2, 6.3.5.5). Catalysed by glutaminase: OXU80_12775; carbamoyl-phosphate synthase large subunit: carB; carbamoyl-phosphate synthase small subunit: carA; phosphoribosylformylglycinamidine synthase subunit PurQ / glutaminase: purQ.
L-Glutamate <=> D-Glutamate (R00260, EC 5.1.1.3). Catalysed by glutamate racemase: murI (OXU80_10985).
2-Oxoglutarate <=> L-Glutamate. 2 L-Glutamate + NADP+ <=> L-Glutamine + 2-Oxoglutarate + NADPH + H+ (R00114, EC 1.4.1.13). Catalysed by glutamate synthase (NADPH) large chain: gltB; glutamate synthase (NADPH) small chain: OXU80_10175.
L-Glutamate <=> (S)-1-Pyrroline-5-carboxylate. (S)-1-Pyrroline-5-carboxylate + NAD+ + 2 H2O <=> L-Glutamate + NADH + H+ (R00707, EC 1.2.1.88). Catalysed by RHH-type transcriptional regulator, proline utilization regulon repressor / proline dehydrogenase / delta 1-pyrroline-5-carboxylate dehydrogenase: putA.
2-Oxoglutarate <=> L-Glutamate. L-Glutamate + NAD+ + H2O <=> 2-Oxoglutarate + Ammonia + NADH + H+ (R00243, EC 1.4.1.2). Catalysed by glutamate dehydrogenase: OXU80_28380.
Glyoxylate <=> Glycolate. Glycolate + NADP+ <=> Glyoxylate + NADPH + H+ (R00465, EC 1.1.1.79). Catalysed by glyoxylate/hydroxypyruvate reductase: OXU80_07995.
(4R)-4-Hydroxy-2-oxoglutarate <=> L-erythro-4-Hydroxyglutamate. L-erythro-4-Hydroxyglutamate + 2-Oxoglutarate <=> (4R)-4-Hydroxy-2-oxoglutarate + L-Glutamate (R05052, EC 2.6.1.1). Catalysed by aspartate aminotransferase: OXU80_06905, OXU80_07850, OXU80_25470.
L-erythro-4-Hydroxyglutamate <=> L-1-Pyrroline-3-hydroxy-5-carboxylate. L-1-Pyrroline-3-hydroxy-5-carboxylate + NAD+ + 2 H2O <=> L-erythro-4-Hydroxyglutamate + NADH + H+ (R04444, EC 1.2.1.88). Catalysed by RHH-type transcriptional regulator, proline utilization regulon repressor / proline dehydrogenase / delta 1-pyrroline-5-carboxylate dehydrogenase: putA.
L-erythro-4-Hydroxyglutamate <=> L-1-Pyrroline-3-hydroxy-5-carboxylate. L-1-Pyrroline-3-hydroxy-5-carboxylate + NADP+ + 2 H2O <=> L-erythro-4-Hydroxyglutamate + NADPH + H+ (R04445, EC 1.2.1.88). Catalysed by RHH-type transcriptional regulator, proline utilization regulon repressor / proline dehydrogenase / delta 1-pyrroline-5-carboxylate dehydrogenase: putA.
L-erythro-4-Hydroxyglutamate <=> L-4-Hydroxyglutamate semialdehyde. L-erythro-4-Hydroxyglutamate + NADH + H+ <=> L-4-Hydroxyglutamate semialdehyde + NAD+ + H2O (R05051, EC 1.2.1.88). Catalysed by RHH-type transcriptional regulator, proline utilization regulon repressor / proline dehydrogenase / delta 1-pyrroline-5-carboxylate dehydrogenase: putA.
(4R)-4-Hydroxy-2-oxoglutarate <=> L-erythro-4-Hydroxyglutamate. D-Aspartate + (4R)-4-Hydroxy-2-oxoglutarate <=> Oxaloacetate + L-erythro-4-Hydroxyglutamate (R05053, EC 2.6.1.21). Catalysed by D-alanine transaminase: OXU80_09660.
Glyoxylate <=> Glycolate. Glycolate + Acceptor <=> Glyoxylate + Reduced acceptor (R00476, EC 1.1.99.14). Catalysed by glycolate dehydrogenase FAD-linked subunit: OXU80_22655; glycolate dehydrogenase FAD-binding subunit: glcE; glycolate dehydrogenase iron-sulfur subunit: glcF.
Pyridoxine <=> Pyridoxine phosphate. ATP + Pyridoxine <=> ADP + Pyridoxine phosphate (R01909, EC 2.7.1.35). Catalysed by pyridoxine kinase: pdxY (OXU80_28390).
Hydroxypyruvate <=> 2-Hydroxy-3-oxopropanoate (R01394, EC 5.3.1.22). Catalysed by hydroxypyruvate isomerase: OXU80_26890.
Glycine <=> L-Threonine. L-Threonine <=> Glycine + Acetaldehyde (R00751, EC 4.1.2.48). Catalysed by threonine aldolase: OXU80_10160.
L-Aspartate <=> D-Aspartate (R00491, EC 5.1.1.13). Catalysed by aspartate racemase: OXU80_27730.
Pyruvate <=> (S)-Lactate. (S)-Lactate + 2 Ferricytochrome c <=> Pyruvate + 2 Ferrocytochrome c + 2 H+ (R00196, EC 1.1.2.3). Catalysed by L-lactate dehydrogenase (cytochrome): OXU80_23285, OXU80_26220.
Acetate <=> Acetyl adenylate. ATP + Acetate <=> Diphosphate + Acetyl adenylate (R00316, EC 6.2.1.1). Catalysed by acetyl-CoA synthetase: OXU80_22715, acs.
Acetyl adenylate <=> Acetyl-CoA. Acetyl adenylate + CoA <=> AMP + Acetyl-CoA (R00236, EC 6.2.1.1). Catalysed by acetyl-CoA synthetase: OXU80_22715, acs.
alpha-D-Ribose 1-methylphosphonate 5-triphosphate <=> alpha-D-Ribose 1-methylphosphonate 5-phosphate. alpha-D-Ribose 1-methylphosphonate 5-triphosphate + H2O <=> alpha-D-Ribose 1-methylphosphonate 5-phosphate + Diphosphate (R10186, EC 3.6.1.63). Catalysed by alpha-D-ribose 1-methylphosphonate 5-triphosphate diphosphatase: OXU80_14465.
alpha-D-Ribose 1,2-cyclic phosphate 5-phosphate <=> D-Ribose 1,5-bisphosphate. alpha-D-Ribose 1,2-cyclic phosphate 5-phosphate + H2O <=> D-Ribose 1,5-bisphosphate (R10205, EC 3.1.4.55). Catalysed by phosphoribosyl 1,2-cyclic phosphate phosphodiesterase: OXU80_12225.
D-Ribose 1,5-bisphosphate <=> 5-Phospho-alpha-D-ribose 1-diphosphate. D-Ribose 1,5-bisphosphate + ATP <=> 5-Phospho-alpha-D-ribose 1-diphosphate + ADP (R06836, EC 2.7.4.23). Catalysed by ribose 1,5-bisphosphokinase: phnN (OXU80_14470).
(S)-Lactate <=> Lactoyl-CoA. Lactoyl-CoA + Propanoate <=> (S)-Lactate + Propanoyl-CoA (R01449, EC 2.8.3.1). Catalysed by propionate CoA-transferase: OXU80_14590.
Pyruvate <=> (R)-Lactate. (R)-Lactate + 2 Ferricytochrome c <=> Pyruvate + 2 Ferrocytochrome c + 2 H+ (R00197, EC 1.1.2.4). Catalysed by D-lactate dehydrogenase (cytochrome): OXU80_16650.
Pyruvate <=> Acetyl-CoA. Pyruvate + CoA + NAD+ <=> Acetyl-CoA + CO2 + NADH + H+ (R00209, EC 1.2.1.104). Catalysed by pyruvate dehydrogenase E1 component subunit alpha: OXU80_05550, pdhA (OXU80_12115); pyruvate dehydrogenase E1 component subunit beta: OXU80_12120; dihydrolipoyl dehydrogenase: lpdA; pyruvate dehydrogenase E2 component (dihydrolipoyllysine-residue acetyltransferase): OXU80_12130.
Pyruvate <=> L-Cysteine. L-Cysteine + H2O <=> Hydrogen sulfide + Pyruvate + Ammonia (R00782, EC 4.4.1.13). Catalysed by cysteine-S-conjugate beta-lyase: metC.
L-Cystine <=> Thiocysteine. L-Cystine + H2O <=> Pyruvate + Ammonia + Thiocysteine (R02408, EC 4.4.1.13). Catalysed by cysteine-S-conjugate beta-lyase: metC.
L-Cysteate <=> 3-Sulfopyruvate. L-Cysteate + 2-Oxoglutarate <=> 3-Sulfopyruvate + L-Glutamate (R02433, EC 2.6.1.1). Catalysed by aspartate aminotransferase: OXU80_06905, OXU80_07850, OXU80_25470.
Pyruvate <=> D-Alanine. D-Alanine + 2-Oxoglutarate <=> Pyruvate + D-Glutamate (R01148, EC 2.6.1.21). Catalysed by D-alanine transaminase: OXU80_09660.
D-Alanine <=> D-Alanyl-D-alanine. ATP + 2 D-Alanine <=> ADP + Orthophosphate + D-Alanyl-D-alanine (R01150, EC 6.3.2.4). Catalysed by D-alanine-D-alanine ligase: OXU80_16770.
Pyruvate <=> D-Alanine. D-Amino acid + Pyruvate <=> 2-Oxo acid + D-Alanine (R01344, EC 2.6.1.21). Catalysed by D-alanine transaminase: OXU80_09660.
Pyruvate <=> Mercaptopyruvate. Mercaptopyruvate + Thioredoxin <=> Hydrogen sulfide + Pyruvate + Thioredoxin disulfide (R03105, EC 2.8.1.2). Catalysed by thiosulfate/3-mercaptopyruvate sulfurtransferase: sseA (OXU80_13790), OXU80_23845.
Pyruvate <=> Acetate. Pyruvate + Ubiquinone + H2O <=> Acetate + Ubiquinol + CO2 (R03145, EC 1.2.5.1). Catalysed by pyruvate dehydrogenase (quinone): poxB (OXU80_03825).
3-Sulfinylpyruvate <=> 3-Sulfino-L-alanine. 3-Sulfino-L-alanine + 2-Oxoglutarate <=> 3-Sulfinylpyruvate + L-Glutamate (R02619, EC 2.6.1.1). Catalysed by aspartate aminotransferase: OXU80_06905, OXU80_07850, OXU80_25470.
L-Cysteine + [Enzyme]-cysteine <=> [Enzyme]-S-sulfanylcysteine. [Enzyme]-cysteine + L-Cysteine <=> [Enzyme]-S-sulfanylcysteine + L-Alanine (R07460, EC 2.8.1.7). Catalysed by cysteine desulfurase: OXU80_12850.
Mercaptopyruvate <=> L-Cysteine. L-Cysteine + 2-Oxoglutarate <=> Mercaptopyruvate + Glutamate (R00896, EC 2.6.1.1). Catalysed by aspartate aminotransferase: OXU80_06905, OXU80_07850, OXU80_25470.
Phosphoenolpyruvate <=> Pyruvate. Nucleoside triphosphate + Pyruvate <=> NDP + Phosphoenolpyruvate (R02320, EC 2.7.1.40). Catalysed by pyruvate kinase: pyk.
Glyoxylate <=> Glycolate. Glycolate + NAD+ <=> Glyoxylate + NADH + H+ (R00717, EC 1.1.1.26). Catalysed by glyoxylate reductase: OXU80_06810.
2-Oxoglutarate <=> Succinyl-CoA. 2-Oxoglutarate + CoA + NAD+ <=> Succinyl-CoA + CO2 + NADH + H+ (R08549, EC 1.2.1.105). Catalysed by 2-oxoglutarate dehydrogenase E1 component: OXU80_28430; dihydrolipoyl dehydrogenase: lpdA; 2-oxoglutarate dehydrogenase E2 component (dihydrolipoamide succinyltransferase): odhB.
D-Glutamate <=> D-Glutamine. D-Glutamine + H2O <=> D-Glutamate + Ammonia (R01579, EC 3.5.1.2). Catalysed by glutaminase: OXU80_12775; phosphoribosylformylglycinamidine synthase subunit PurQ / glutaminase: purQ.
5'-Methylthioadenosine <=> 5'-S-Methyl-5'-thioinosine. 5'-Methylthioadenosine + H2O <=> 5'-S-Methyl-5'-thioinosine + Ammonia (R09660, EC 3.5.4.31). Catalysed by 5-methylthioadenosine/S-adenosylhomocysteine deaminase: OXU80_26005.
Succinate semialdehyde <=> 2,4-Dihydroxyhept-2-enedioate. Succinate semialdehyde + Pyruvate <=> 2,4-Dihydroxyhept-2-enedioate (R01647, EC 4.1.2.52). Catalysed by 4-hydroxy-2-oxoheptanedioate aldolase: OXU80_21190.
2-Methylpropanoyl-CoA <=> 2-Methylprop-2-enoyl-CoA. 2-Methylpropanoyl-CoA + Acceptor <=> 2-Methylprop-2-enoyl-CoA + Reduced acceptor (R02661, EC 1.3.8.7). Catalysed by acyl-CoA dehydrogenase: OXU80_25080.
2-Methylprop-2-enoyl-CoA <=> (S)-3-Hydroxyisobutyryl-CoA. 2-Methylprop-2-enoyl-CoA + H2O <=> (S)-3-Hydroxyisobutyryl-CoA (R04224, EC 4.2.1.17). Catalysed by enoyl-CoA hydratase: OXU80_15585; 3-hydroxyacyl-CoA dehydrogenase / enoyl-CoA hydratase / 3-hydroxybutyryl-CoA epimerase: OXU80_06215, OXU80_18285.
(S)-3-Hydroxyisobutyrate <=> (S)-Methylmalonate semialdehyde. (S)-3-Hydroxyisobutyrate + NAD+ <=> (S)-Methylmalonate semialdehyde + NADH + H+ (R05066, EC 1.1.1.31). Catalysed by 3-hydroxyisobutyrate dehydrogenase: OXU80_03995, OXU80_14880, mmsB (OXU80_15580), OXU80_25040.

Name of this pathway: Metabolic pathways - Antarcticirhabdus aurantiaca
KEGG pathway jav01100
